1101_or_mb1_mdr_rdr_dp_mb2_lib_bz_fix (JorgeAEP/JorgeEspejel_MasterThesis): Cell Envelope Biosynthesis, Cellulose Metabolism
Organism: an organism or community that the file does not name
3 reactions and 1 gene.
The model file names no subsystems; reactions are grouped by the subsystem or pathway that their identifiers have in BiGG, VMH, KEGG or MetaCyc, so a group may be only a fragment of its pathway.

- H2O [cytosol] + 4 UDPglucose [cytosol] -> Cellulose (n=4 repeating units) [periplasm] + 4 H+ [cytosol] + 4 UDP [cytosol]. Cellulose synthase  UDP forming, encoded by HAOEBK_02611.
- Cellulose (n=4 repeating units) + H2O -> 2 Cellobiose in the periplasm. Endo 1 4 D glucanase cellolose, no gene assigned.
- Cellobiose + H2O -> 2 D-Glucose in the periplasm. Beta glucosidase  periplasmic, no gene assigned.